Zeatin biosynthesis in Chlamydia trachomatis D/SotonD1
Subsystem of Path2Models BMID000000142166, a genome-scale metabolic model of Chlamydia trachomatis D/SotonD1. It holds 1 reaction and 1 gene.
The model assigns no subsystems; reactions are grouped by the KEGG pathway of their KEGG reaction, so a group may be only a fragment of its pathway. Arrows are two-way because the pipeline did not curate directions.

1. delta2-isopentenyl-diphosphate:tRNA isopentenyltransferase (MNXR59223_i), EC 2.5.1.75, 2.5.1.8
   Dimethylallyl diphosphate + polynucleotide <-> diphosphate(3-) + tRNA containing 6-isopentenyladenosine  (intracellular)
   Genes: SOTOND1_00821
   KEGG R01122